# Metabolic pathways - Paraburkholderia acidisoli (part 3 of 11)
KEGG pathway pacs01100
Organism: Paraburkholderia acidisoli (Prokaryotes > Bacteria > Betaproteobacteria > Paraburkholderia)
Projected from a reference pathway through KEGG orthologs, so not all of it need apply to this organism.

[Deoxyribonucleotide biosynthesis, ADP/GDP/CDP/UDP => dATP/dGTP/dCTP/dUTP (module M00053, complete in this genome)]
Step 1: ADP <=> dADP. dADP + Thioredoxin disulfide + H2O <=> Thioredoxin + ADP (R02017, EC 1.17.4.1). Catalysed by ribonucleoside-diphosphate reductase alpha chain: FAZ98_11850, FAZ98_20820; ribonucleoside-diphosphate reductase beta chain: FAZ98_11840.
Step 2: dADP <=> dATP. ATP + dADP <=> ADP + dATP (R01137, EC 2.7.4.6). Catalysed by nucleoside-diphosphate kinase: FAZ98_05715.
Step 3: New starting compound: GDP <=> dGDP. dGDP + Thioredoxin disulfide + H2O <=> GDP + Thioredoxin (R02019, EC 1.17.4.1). Catalysed by ribonucleoside-diphosphate reductase alpha chain: FAZ98_11850, FAZ98_20820; ribonucleoside-diphosphate reductase beta chain: FAZ98_11840.
Step 4: dGDP <=> dGTP. ATP + dGDP <=> ADP + dGTP (R01857, EC 2.7.4.6). Catalysed by nucleoside-diphosphate kinase: FAZ98_05715.
Step 5: New starting compound: CDP <=> dCDP. dCDP + Thioredoxin disulfide + H2O <=> Thioredoxin + CDP (R02024, EC 1.17.4.1). Catalysed by ribonucleoside-diphosphate reductase alpha chain: FAZ98_11850, FAZ98_20820; ribonucleoside-diphosphate reductase beta chain: FAZ98_11840.
Step 6: dCDP <=> dCTP. ATP + dCDP <=> ADP + dCTP (R02326, EC 2.7.4.6). Catalysed by nucleoside-diphosphate kinase: FAZ98_05715.
Step 7: New starting compound: UDP <=> dUDP. dUDP + Thioredoxin disulfide + H2O <=> Thioredoxin + UDP (R02018, EC 1.17.4.1). Catalysed by ribonucleoside-diphosphate reductase alpha chain: FAZ98_11850, FAZ98_20820; ribonucleoside-diphosphate reductase beta chain: FAZ98_11840.
Step 8: dUDP <=> dUTP. ATP + dUDP <=> ADP + dUTP (R02331, EC 2.7.4.6). Catalysed by nucleoside-diphosphate kinase: FAZ98_05715.

[NAD biosynthesis, aspartate => quinolinate => NAD (module M00115, complete in this genome)]
Step 1: L-Aspartate <=> Iminoaspartate. L-Aspartate + Oxygen <=> Iminoaspartate + Hydrogen peroxide (R00481, EC 1.4.3.16). Catalysed by L-aspartate oxidase: nadB (FAZ98_10610). Alternatively: L-Aspartate + NAD+ <=> Iminoaspartate + NADH + H+ (R07410, EC 1.4.1.21). Catalysed by aspartate dehydrogenase: FAZ98_16345. Alternatively: L-Aspartate + NADP+ <=> Iminoaspartate + NADPH + H+ (R07407, EC 1.4.1.21). Catalysed by aspartate dehydrogenase: FAZ98_16345.
Step 2: Iminoaspartate <=> Quinolinate. Quinolinate + 2 H2O + Orthophosphate <=> Iminoaspartate + Glycerone phosphate (R04292, EC 2.5.1.72). Catalysed by quinolinate synthase: nadA (FAZ98_10620).
Step 3: Quinolinate <=> Nicotinate D-ribonucleotide. Nicotinate D-ribonucleotide + Diphosphate + CO2 <=> Quinolinate + 5-Phospho-alpha-D-ribose 1-diphosphate (R03348, EC 2.4.2.19). Catalysed by nicotinate-nucleotide pyrophosphorylase (carboxylating): FAZ98_10615.
Step 4: Nicotinate D-ribonucleotide <=> Deamino-NAD+. ATP + Nicotinate D-ribonucleotide <=> Diphosphate + Deamino-NAD+ (R03005, EC 2.7.7.18). Catalysed by nicotinate-nucleotide adenylyltransferase: FAZ98_04145.
Step 5: Deamino-NAD+ <=> NAD+. ATP + Deamino-NAD+ + Ammonia <=> AMP + Diphosphate + NAD+ (R00189, EC 6.3.1.5). Catalysed by NAD+ synthase: nadE (FAZ98_32330). Alternatively: ATP + Deamino-NAD+ + L-Glutamine + H2O <=> AMP + Diphosphate + NAD+ + L-Glutamate (R00257, EC 6.3.5.1). Catalysed by NAD+ synthase (glutamine-hydrolysing): FAZ98_03680.

[Benzoate degradation, benzoate => catechol / methylbenzoate => methylcatechol (module M00551, complete in this genome)]
Step 1: Benzoate <=> (1R,6S)-1,6-Dihydroxycyclohexa-2,4-diene-1-carboxylate. Benzoate + NADH + H+ + Oxygen <=> (1R,6S)-1,6-Dihydroxycyclohexa-2,4-diene-1-carboxylate + NAD+ (R05621, EC 1.14.12.10). Catalysed by benzoate/toluate 1,2-dioxygenase subunit alpha: FAZ98_17680; benzoate/toluate 1,2-dioxygenase subunit beta: benB (FAZ98_17685); benzoate/toluate 1,2-dioxygenase reductase component: FAZ98_17690.
Step 2: (1R,6S)-1,6-Dihydroxycyclohexa-2,4-diene-1-carboxylate <=> Catechol. (1R,6S)-1,6-Dihydroxycyclohexa-2,4-diene-1-carboxylate + NAD+ <=> Catechol + NADH + CO2 + H+ (R00813, EC 1.3.1.25). Catalysed by dihydroxycyclohexadiene carboxylate dehydrogenase: FAZ98_17695.
Step 3: New starting compound: Toluate <=> cis-1,2-Dihydroxy-4-methylcyclohexa-3,5-diene-1-carboxylate. Toluate + Oxygen + NADH + H+ <=> cis-1,2-Dihydroxy-4-methylcyclohexa-3,5-diene-1-carboxylate + NAD+ (R05290, EC 1.14.12.-). Catalysed by benzoate/toluate 1,2-dioxygenase subunit alpha: FAZ98_17680; benzoate/toluate 1,2-dioxygenase subunit beta: benB; benzoate/toluate 1,2-dioxygenase reductase component: FAZ98_17690.
Step 4: cis-1,2-Dihydroxy-4-methylcyclohexa-3,5-diene-1-carboxylate <=> 4-Methylcatechol. cis-1,2-Dihydroxy-4-methylcyclohexa-3,5-diene-1-carboxylate + NAD+ <=> 4-Methylcatechol + CO2 + NADH + H+ (R05292, EC 1.3.1.67). Catalysed by dihydroxycyclohexadiene carboxylate dehydrogenase: FAZ98_17695.
Step 5: New starting compound: o-Toluate <=> 1,2-Dihydroxy-6-methylcyclohexa-3,5-dienecarboxylate. o-Toluate + Oxygen + NADH + H+ <=> 1,2-Dihydroxy-6-methylcyclohexa-3,5-dienecarboxylate + NAD+ (R05428, EC 1.14.12.-). Catalysed by benzoate/toluate 1,2-dioxygenase subunit alpha: FAZ98_17680; benzoate/toluate 1,2-dioxygenase subunit beta: benB; benzoate/toluate 1,2-dioxygenase reductase component: FAZ98_17690.
Step 6: 1,2-Dihydroxy-6-methylcyclohexa-3,5-dienecarboxylate <=> 2,3-Dihydroxytoluene. 1,2-Dihydroxy-6-methylcyclohexa-3,5-dienecarboxylate + NAD+ <=> 2,3-Dihydroxytoluene + NADH + CO2 + H+ (R05314, EC 1.3.1.68). Catalysed by dihydroxycyclohexadiene carboxylate dehydrogenase: FAZ98_17695.
Step 7: New starting compound: m-Methylbenzoate <=> 1,6-Dihydroxy-5-methylcyclohexa-2,4-dienecarboxylate. m-Methylbenzoate + NADH + Oxygen + H+ <=> 1,6-Dihydroxy-5-methylcyclohexa-2,4-dienecarboxylate + NAD+ (R05665, EC 1.14.12.-). Catalysed by benzoate/toluate 1,2-dioxygenase subunit alpha: FAZ98_17680; benzoate/toluate 1,2-dioxygenase subunit beta: benB; benzoate/toluate 1,2-dioxygenase reductase component: FAZ98_17690.
Step 8: 1,6-Dihydroxy-5-methylcyclohexa-2,4-dienecarboxylate <=> 2,3-Dihydroxytoluene. 1,6-Dihydroxy-5-methylcyclohexa-2,4-dienecarboxylate + NAD+ <=> 2,3-Dihydroxytoluene + CO2 + NADH + H+ (R05309, EC 1.3.1.-). Catalysed by dihydroxycyclohexadiene carboxylate dehydrogenase: FAZ98_17695.

[PreQ1 biosynthesis, GTP => 7-Aminomethyl-7-deazaguanine (module M00988, complete in this genome)]
Step 1: GTP <=> Formamidopyrimidine nucleoside triphosphate. Reaction R00428 (folE, FAZ98_17805), as in step 1 of module M00126.
Step 2: Formamidopyrimidine nucleoside triphosphate <=> 2,5-Diaminopyrimidine nucleoside triphosphate. Reaction R05046 (folE, FAZ98_17805), as in step 2 of module M00126.
Step 3: 2,5-Diaminopyrimidine nucleoside triphosphate <=> 2,5-Diamino-6-(5'-triphosphoryl-3',4'-trihydroxy-2'-oxopentyl)-amino-4-oxopyrimidine. Reaction R05048 (folE, FAZ98_17805), as in step 3 of module M00126.
Step 4: 2,5-Diamino-6-(5'-triphosphoryl-3',4'-trihydroxy-2'-oxopentyl)-amino-4-oxopyrimidine <=> 7,8-Dihydroneopterin 3'-triphosphate. Reaction R04639 (folE, FAZ98_17805), as in step 4 of module M00126.
Step 5: 7,8-Dihydroneopterin 3'-triphosphate <=> 6-Carboxy-5,6,7,8-tetrahydropterin. 7,8-Dihydroneopterin 3'-triphosphate + H2O <=> 6-Carboxy-5,6,7,8-tetrahydropterin + Acetaldehyde + Triphosphate (R09959, EC 4.1.2.50). Catalysed by 6-pyruvoyltetrahydropterin/6-carboxytetrahydropterin synthase: queD (FAZ98_00165).
Step 6: 6-Carboxy-5,6,7,8-tetrahydropterin <=> 7-Carboxy-7-carbaguanine. 6-Carboxy-5,6,7,8-tetrahydropterin <=> 7-Carboxy-7-carbaguanine + Ammonia (R10002, EC 4.3.99.3). Catalysed by 7-carboxy-7-deazaguanine synthase: queE (FAZ98_00160).
Step 7: 7-Carboxy-7-carbaguanine <=> 7-Cyano-7-carbaguanine. 2 ATP + Ammonia + 7-Carboxy-7-carbaguanine <=> 2 AMP + 2 Diphosphate + 7-Cyano-7-carbaguanine (R09978, EC 6.3.4.20). Catalysed by 7-cyano-7-deazaguanine synthase: queC (FAZ98_00155).
Step 8: 7-Cyano-7-carbaguanine <=> 7-Aminomethyl-7-carbaguanine. 7-Aminomethyl-7-carbaguanine + 2 NADP+ <=> 7-Cyano-7-carbaguanine + 2 NADPH + 2 H+ (R07605, EC 1.7.1.13). Catalysed by 7-cyano-7-deazaguanine reductase: queF (FAZ98_11750).

[Shikimate pathway, phosphoenolpyruvate + erythrose-4P => chorismate (module M00022, complete in this genome)]
Step 1: Phosphoenolpyruvate + D-Erythrose 4-phosphate <=> 2-Dehydro-3-deoxy-D-arabino-heptonate 7-phosphate. Phosphoenolpyruvate + D-Erythrose 4-phosphate + H2O <=> 2-Dehydro-3-deoxy-D-arabino-heptonate 7-phosphate + Orthophosphate (R01826, EC 2.5.1.54). Catalysed by 3-deoxy-7-phosphoheptulonate synthase: aroG (FAZ98_02345), FAZ98_16765.
Step 2: 2-Dehydro-3-deoxy-D-arabino-heptonate 7-phosphate <=> 3-Dehydroquinate. 2-Dehydro-3-deoxy-D-arabino-heptonate 7-phosphate <=> 3-Dehydroquinate + Orthophosphate (R03083, EC 4.2.3.4). Catalysed by 3-dehydroquinate synthase: aroB (FAZ98_12710).
Step 3: 3-Dehydroquinate <=> 3-Dehydroshikimate. 3-Dehydroquinate <=> 3-Dehydroshikimate + H2O (R03084, EC 4.2.1.10). Catalysed by 3-dehydroquinate dehydratase II: aroQ (FAZ98_11790), FAZ98_22960, FAZ98_28500, aroQ (FAZ98_32380).
Step 4: 3-Dehydroshikimate <=> Shikimate. Shikimate + NADP+ <=> 3-Dehydroshikimate + NADPH + H+ (R02413, EC 1.1.1.25). Catalysed by shikimate dehydrogenase: aroE (FAZ98_11760), aroE (FAZ98_25800).
Step 5: Shikimate <=> Shikimate 3-phosphate. ATP + Shikimate <=> ADP + Shikimate 3-phosphate (R02412, EC 2.7.1.71). Catalysed by shikimate kinase: aroK (FAZ98_12715).
Step 6: Shikimate 3-phosphate <=> 5-O-(1-Carboxyvinyl)-3-phosphoshikimate. Phosphoenolpyruvate + Shikimate 3-phosphate <=> Orthophosphate + 5-O-(1-Carboxyvinyl)-3-phosphoshikimate (R03460, EC 2.5.1.19). Catalysed by 3-phosphoshikimate 1-carboxyvinyltransferase: aroA (FAZ98_09805).
Step 7: 5-O-(1-Carboxyvinyl)-3-phosphoshikimate <=> Chorismate. 5-O-(1-Carboxyvinyl)-3-phosphoshikimate <=> Chorismate + Orthophosphate (R01714, EC 4.2.3.5). Catalysed by chorismate synthase: aroC (FAZ98_05035).

[Glyoxylate cycle (module M00012, complete in this genome)]
Step 1: Acetyl-CoA + Oxaloacetate <=> Citrate. Reaction R00351 (FAZ98_10775, FAZ98_14520, gltA, FAZ98_27390, prpC), as in step 1 of module M00009.
Step 2: Citrate <=> cis-Aconitate. Reaction R01325 (acnB, acnA), as in step 2 of module M00009.
Step 3: cis-Aconitate <=> Isocitrate. Reaction R01900 (acnB, acnA), as in step 2 of module M00009.
Step 4: Isocitrate <=> Glyoxylate. Isocitrate <=> Succinate + Glyoxylate (R00479, EC 4.1.3.1). Catalysed by isocitrate/methylisocitrate lyase: aceA.
Step 5: Acetyl-CoA + Glyoxylate <=> (S)-Malate. (S)-Malate + CoA <=> Acetyl-CoA + H2O + Glyoxylate (R00472, EC 2.3.3.9). Catalysed by malate synthase: FAZ98_06010. Alternatively: L-Malyl-CoA <=> Acetyl-CoA + Glyoxylate (R00473, EC 4.1.3.24). Catalysed by malyl-CoA/(S)-citramalyl-CoA lyase: FAZ98_23740. Then: L-Malyl-CoA + H2O <=> (S)-Malate + CoA (R10612). No gene is listed for this reaction.
Step 6: (S)-Malate <=> Oxaloacetate. Reaction R00342 (FAZ98_18175), as in step 10 of module M00009.

[UDP-MurNAc biosynthesis, Fru-6P => UDP-MurNAc (module M00995, complete in this genome)]
Step 1: D-Fructose 6-phosphate <=> D-Glucosamine 6-phosphate. L-Glutamine + D-Fructose 6-phosphate <=> L-Glutamate + D-Glucosamine 6-phosphate (R00768, EC 2.6.1.16). Catalysed by glutamine---fructose-6-phosphate transaminase (isomerizing): FAZ98_01310, glmS (FAZ98_13235).
Step 2: D-Glucosamine 6-phosphate <=> alpha-D-Glucosamine 1-phosphate. alpha-D-Glucosamine 1-phosphate <=> D-Glucosamine 6-phosphate (R02060, EC 5.4.2.10). Catalysed by phosphoglucosamine mutase: glmM (FAZ98_09025).
Step 3: alpha-D-Glucosamine 1-phosphate <=> N-Acetyl-alpha-D-glucosamine 1-phosphate. Acetyl-CoA + alpha-D-Glucosamine 1-phosphate <=> CoA + N-Acetyl-alpha-D-glucosamine 1-phosphate (R05332, EC 2.3.1.157). Catalysed by bifunctional UDP-N-acetylglucosamine pyrophosphorylase / glucosamine-1-phosphate N-acetyltransferase: glmU (FAZ98_13240).
Step 4: N-Acetyl-alpha-D-glucosamine 1-phosphate <=> UDP-N-acetyl-alpha-D-glucosamine. UTP + N-Acetyl-alpha-D-glucosamine 1-phosphate <=> Diphosphate + UDP-N-acetyl-alpha-D-glucosamine (R00416, EC 2.7.7.23). Catalysed by bifunctional UDP-N-acetylglucosamine pyrophosphorylase / glucosamine-1-phosphate N-acetyltransferase: glmU.
Step 5: UDP-N-acetyl-alpha-D-glucosamine <=> UDP-N-acetyl-3-(1-carboxyvinyl)-D-glucosamine. Phosphoenolpyruvate + UDP-N-acetyl-alpha-D-glucosamine <=> UDP-N-acetyl-3-(1-carboxyvinyl)-D-glucosamine + Orthophosphate (R00660, EC 2.5.1.7). Catalysed by UDP-N-acetylglucosamine 1-carboxyvinyltransferase: murA (FAZ98_12580).
Step 6: UDP-N-acetyl-3-(1-carboxyvinyl)-D-glucosamine <=> UDP-N-acetylmuramate. UDP-N-acetylmuramate + NAD+ <=> UDP-N-acetyl-3-(1-carboxyvinyl)-D-glucosamine + NADH + H+ (R03191, EC 1.3.1.98). Catalysed by UDP-N-acetylmuramate dehydrogenase: murB (FAZ98_02680). Alternatively: UDP-N-acetylmuramate + NADP+ <=> UDP-N-acetyl-3-(1-carboxyvinyl)-D-glucosamine + NADPH + H+ (R03192, EC 1.3.1.98). Catalysed by UDP-N-acetylmuramate dehydrogenase: murB.

[Tryptophan biosynthesis, chorismate => tryptophan (module M00023, complete in this genome)]
Step 1: Chorismate <=> Anthranilate. Chorismate + Ammonia <=> Anthranilate + Pyruvate + H2O (R00985, EC 4.1.3.27). Catalysed by anthranilate synthase component I: FAZ98_12270; anthranilate synthase component II: FAZ98_12275. Alternatively: Chorismate + L-Glutamine <=> Anthranilate + Pyruvate + L-Glutamate (R00986, EC 4.1.3.27). Catalysed by anthranilate synthase component I: FAZ98_12270; anthranilate synthase component II: FAZ98_12275.
Step 2: Anthranilate <=> N-(5-Phospho-D-ribosyl)anthranilate. N-(5-Phospho-D-ribosyl)anthranilate + Diphosphate <=> Anthranilate + 5-Phospho-alpha-D-ribose 1-diphosphate (R01073, EC 2.4.2.18). Catalysed by anthranilate phosphoribosyltransferase: trpD (FAZ98_12280).
Step 3: N-(5-Phospho-D-ribosyl)anthranilate <=> 1-(2-Carboxyphenylamino)-1-deoxy-D-ribulose 5-phosphate (R03509, EC 5.3.1.24). Catalysed by phosphoribosylanthranilate isomerase: FAZ98_18055.
Step 4: 1-(2-Carboxyphenylamino)-1-deoxy-D-ribulose 5-phosphate <=> Indoleglycerol phosphate. 1-(2-Carboxyphenylamino)-1-deoxy-D-ribulose 5-phosphate <=> Indoleglycerol phosphate + CO2 + H2O (R03508, EC 4.1.1.48). Catalysed by indole-3-glycerol phosphate synthase: trpC (FAZ98_12285).
Step 5: Indoleglycerol phosphate <=> L-Tryptophan. L-Serine + Indoleglycerol phosphate <=> L-Tryptophan + D-Glyceraldehyde 3-phosphate + H2O (R02722, EC 4.2.1.20). Catalysed by tryptophan synthase alpha chain: FAZ98_18040; tryptophan synthase beta chain: trpB (FAZ98_18050).

[Ornithine biosynthesis, glutamate => ornithine (module M00028, complete in this genome)]
Step 1: L-Glutamate <=> N-Acetyl-L-glutamate. Acetyl-CoA + L-Glutamate <=> CoA + N-Acetyl-L-glutamate (R00259, EC 2.3.1.1). Catalysed by glutamate N-acetyltransferase / amino-acid N-acetyltransferase: argJ (FAZ98_12070); amino-acid N-acetyltransferase: FAZ98_05355.
Step 2: N-Acetyl-L-glutamate <=> N-Acetyl-L-glutamate 5-phosphate. ATP + N-Acetyl-L-glutamate <=> ADP + N-Acetyl-L-glutamate 5-phosphate (R02649, EC 2.7.2.8). Catalysed by acetylglutamate kinase: argB (FAZ98_00260).
Step 3: N-Acetyl-L-glutamate 5-phosphate <=> N-Acetyl-L-glutamate 5-semialdehyde. N-Acetyl-L-glutamate 5-semialdehyde + Orthophosphate + NADP+ <=> N-Acetyl-L-glutamate 5-phosphate + NADPH + H+ (R03443, EC 1.2.1.38). Catalysed by N-acetyl-gamma-glutamyl-phosphate reductase: argC (FAZ98_13185), argC (FAZ98_25350).
Step 4: N-Acetyl-L-glutamate 5-semialdehyde <=> N-Acetylornithine. N-Acetylornithine + 2-Oxoglutarate <=> N-Acetyl-L-glutamate 5-semialdehyde + L-Glutamate (R02283, EC 2.6.1.11). Catalysed by acetylornithine/N-succinyldiaminopimelate aminotransferase: FAZ98_10505.
Step 5: N-Acetylornithine <=> L-Ornithine. N-Acetylornithine + H2O <=> Acetate + L-Ornithine (R00669, EC 3.5.1.16). Catalysed by acetylornithine deacetylase: argE (FAZ98_07185), argE (FAZ98_22935). Alternatively: N-Acetylornithine + L-Glutamate <=> L-Ornithine + N-Acetyl-L-glutamate (R02282, EC 2.3.1.35). Catalysed by glutamate N-acetyltransferase / amino-acid N-acetyltransferase: argJ.

[Pyrimidine degradation, uracil => beta-alanine, thymine => 3-aminoisobutanoate (module M00046, complete in this genome)]
Step 1: Uracil <=> 5,6-Dihydrouracil. 5,6-Dihydrouracil + NAD+ <=> Uracil + NADH + H+ (R00977, EC 1.3.1.1). Catalysed by dihydropyrimidine dehydrogenase (NAD+) subunit PreT: FAZ98_22670; dihydropyrimidine dehydrogenase (NAD+) subunit PreA: preA (FAZ98_22665).
Step 2: 5,6-Dihydrouracil <=> 3-Ureidopropionate. 5,6-Dihydrouracil + H2O <=> 3-Ureidopropionate (R02269, EC 3.5.2.2). Catalysed by dihydropyrimidinase: hydA (FAZ98_22655).
Step 3: 3-Ureidopropionate <=> beta-Alanine. 3-Ureidopropionate + H2O <=> beta-Alanine + CO2 + Ammonia (R00905, EC 3.5.1.6). Catalysed by beta-ureidopropionase / N-carbamoyl-L-amino-acid hydrolase: FAZ98_03870, FAZ98_22675, FAZ98_26175, FAZ98_28215.
Step 4: New starting compound: Thymine <=> (R)-5,6-Dihydrothymine. (R)-5,6-Dihydrothymine + NAD+ <=> Thymine + NADH + H+ (R11026, EC 1.3.1.1). Catalysed by dihydropyrimidine dehydrogenase (NAD+) subunit PreT: FAZ98_22670; dihydropyrimidine dehydrogenase (NAD+) subunit PreA: preA.
Step 5: (R)-5,6-Dihydrothymine <=> (R)-3-Ureidoisobutyrate. (R)-5,6-Dihydrothymine + H2O <=> (R)-3-Ureidoisobutyrate (R03055, EC 3.5.2.2). Catalysed by dihydropyrimidinase: hydA.
Step 6: (R)-3-Ureidoisobutyrate <=> (R)-3-Amino-2-methylpropanoate. (R)-3-Ureidoisobutyrate + H2O <=> (R)-3-Amino-2-methylpropanoate + CO2 + Ammonia (R04666, EC 3.5.1.6). Catalysed by beta-ureidopropionase / N-carbamoyl-L-amino-acid hydrolase: FAZ98_03870, FAZ98_22675, FAZ98_26175, FAZ98_28215.

[Threonine biosynthesis, aspartate => homoserine => threonine (module M00018, complete in this genome)]
Step 1: L-Aspartate <=> 4-Phospho-L-aspartate. Reaction R00480 (FAZ98_05905), as in step 1 of module M00016.
Step 2: 4-Phospho-L-aspartate <=> L-Aspartate 4-semialdehyde. Reaction R02291 (asd), as in step 2 of module M00016.
Step 3: L-Aspartate 4-semialdehyde <=> L-Homoserine. L-Homoserine + NAD+ <=> L-Aspartate 4-semialdehyde + NADH + H+ (R01773, EC 1.1.1.3). Catalysed by homoserine dehydrogenase: FAZ98_07525. Alternatively: L-Homoserine + NADP+ <=> L-Aspartate 4-semialdehyde + NADPH + H+ (R01775, EC 1.1.1.3). Catalysed by homoserine dehydrogenase: FAZ98_07525.
Step 4: L-Homoserine <=> O-Phospho-L-homoserine. ATP + L-Homoserine <=> ADP + O-Phospho-L-homoserine (R01771, EC 2.7.1.39). Catalysed by homoserine kinase type II: FAZ98_17880.
Step 5: O-Phospho-L-homoserine <=> L-Threonine. O-Phospho-L-homoserine + H2O <=> L-Threonine + Orthophosphate (R01466, EC 4.2.3.1). Catalysed by threonine synthase: FAZ98_07520.

[Trehalose biosynthesis, D-glucose-1P => trehalose (module M00565, complete in this genome)]
Step 1: D-Glucose 1-phosphate <=> ADP-glucose. ATP + D-Glucose 1-phosphate <=> Diphosphate + ADP-glucose (R00948, EC 2.7.7.27). Catalysed by glucose-1-phosphate adenylyltransferase: glgC (FAZ98_08530).
Step 2: ADP-glucose <=> Amylose. ADP-glucose + Amylose <=> ADP + Amylose (R02421, EC 2.4.1.21). Catalysed by starch synthase: glgA (FAZ98_08535), glgA (FAZ98_33685).
Step 3: Amylose <=> Starch (R02110, EC 2.4.1.18). Catalysed by 1,4-alpha-glucan branching enzyme: glgB (FAZ98_17965).
Step 4: Starch <=> Maltodextrin. Starch + n H2O <=> (n+1) Maltodextrin (R11261, EC 3.2.1.68). Catalysed by isoamylase: glgX (FAZ98_17970), glgX (FAZ98_34180).
Step 5: Maltodextrin <=> 1-alpha-D-[(1->4)-alpha-D-Glucosyl](n-1)-alpha-D-glucopyranoside (R01824, EC 5.4.99.15). Catalysed by (1->4)-alpha-D-glucan 1-alpha-D-glucosylmutase: treY (FAZ98_17985).
Step 6: 1-alpha-D-[(1->4)-alpha-D-Glucosyl](n-1)-alpha-D-glucopyranoside <=> alpha,alpha-Trehalose. 1-alpha-D-[(1->4)-alpha-D-Glucosyl](n-1)-alpha-D-glucopyranoside + H2O <=> alpha,alpha-Trehalose + Maltodextrin (R11256, EC 3.2.1.141). Catalysed by maltooligosyltrehalose trehalohydrolase: treZ (FAZ98_17975).

[Pyrimidine deoxyribonucleotide biosynthesis, UDP => dTTP (module M00938, complete in this genome)]
Step 1: UDP <=> dUDP. Reaction R02018 (FAZ98_11850, FAZ98_20820, FAZ98_11840), as in step 7 of module M00053.
Step 2: dUDP <=> dUTP. Reaction R02331 (FAZ98_05715), as in step 8 of module M00053.
Step 3: dUTP <=> dUMP. dUTP + H2O <=> dUMP + Diphosphate (R02100, EC 3.6.1.23). Catalysed by dUTP diphosphatase: FAZ98_10670.
Step 4: dUMP <=> dTMP. dUMP + 5,10-Methylenetetrahydrofolate <=> Dihydrofolate + dTMP (R02101, EC 2.1.1.45). Catalysed by thymidylate synthase: FAZ98_09550.
Step 5: dTMP <=> dTDP. ATP + dTMP <=> ADP + dTDP (R02094, EC 2.7.4.9). Catalysed by dTMP kinase: FAZ98_06945.
Step 6: dTDP <=> dTTP. ATP + dTDP <=> ADP + dTTP (R02093, EC 2.7.4.6). Catalysed by nucleoside-diphosphate kinase: FAZ98_05715.

[Adenine ribonucleotide degradation, AMP => Urate (module M00958, complete in this genome)]
Step 1: AMP <=> IMP. Reaction R00181. No gene is listed for this step.
Step 2: IMP <=> Inosine. IMP + H2O <=> Inosine + Orthophosphate (R01126, EC 3.1.3.5). Catalysed by 5'-nucleotidase: FAZ98_11745; 5'/3'-nucleotidase: surE (FAZ98_07355), surE (FAZ98_15615).
Step 3: From the substrate of step 1: AMP <=> Adenosine. AMP + H2O <=> Adenosine + Orthophosphate (R00183, EC 3.1.3.5). Catalysed by 5'-nucleotidase: FAZ98_11745; 5'/3'-nucleotidase: surE.
Step 4: Adenosine <=> Inosine. Adenosine + H2O <=> Inosine + Ammonia (R01560, EC 3.5.4.4). Catalysed by purine-nucleoside/S-methyl-5'-thioadenosine phosphorylase / adenosine deaminase: pgeF (FAZ98_07295).
Step 5: Inosine <=> Hypoxanthine. Inosine + Orthophosphate <=> Hypoxanthine + alpha-D-Ribose 1-phosphate (R01863, EC 2.4.2.1). Catalysed by purine-nucleoside/S-methyl-5'-thioadenosine phosphorylase / adenosine deaminase: pgeF; purine/pyrimidine-nucleoside phosphorylase: FAZ98_20020.
Step 6: Hypoxanthine <=> Xanthine. Hypoxanthine + NAD+ + H2O <=> Xanthine + NADH + H+ (R01768, EC 1.17.1.4). Catalysed by xanthine dehydrogenase YagR molybdenum-binding subunit: FAZ98_20230, FAZ98_30055; xanthine dehydrogenase YagS FAD-binding subunit: FAZ98_20235, FAZ98_30060; xanthine dehydrogenase small subunit: xdhA (FAZ98_02750); xanthine dehydrogenase large subunit: xdhB (FAZ98_02755); xanthine dehydrogenase YagT iron-sulfur-binding subunit: FAZ98_20240, FAZ98_30065.
Step 7: Xanthine <=> Urate. Xanthine + NAD+ + H2O <=> Urate + NADH + H+ (R02103, EC 1.17.1.4). Catalysed by xanthine dehydrogenase YagR molybdenum-binding subunit: FAZ98_20230, FAZ98_30055; xanthine dehydrogenase YagS FAD-binding subunit: FAZ98_20235, FAZ98_30060; xanthine dehydrogenase small subunit: xdhA; xanthine dehydrogenase large subunit: xdhB; xanthine dehydrogenase YagT iron-sulfur-binding subunit: FAZ98_20240, FAZ98_30065.

[Guanine ribonucleotide biosynthesis, IMP => GDP,GTP (module M00050, complete in this genome)]
Step 1: IMP <=> Xanthosine 5'-phosphate. IMP + NAD+ + H2O <=> Xanthosine 5'-phosphate + NADH + H+ (R01130, EC 1.1.1.205). Catalysed by IMP dehydrogenase: guaB (FAZ98_06295).
Step 2: Xanthosine 5'-phosphate <=> GMP. ATP + Xanthosine 5'-phosphate + Ammonia <=> AMP + Diphosphate + GMP (R01230, EC 6.3.5.2). Catalysed by GMP synthase (glutamine-hydrolysing): guaA (FAZ98_06305), FAZ98_14100. Alternatively: ATP + Xanthosine 5'-phosphate + L-Glutamine + H2O <=> AMP + Diphosphate + GMP + L-Glutamate (R01231, EC 6.3.5.2). Catalysed by GMP synthase (glutamine-hydrolysing): guaA, FAZ98_14100.
Step 3: GMP <=> GDP. ATP + GMP <=> ADP + GDP (R00332, EC 2.7.4.8). Catalysed by guanylate kinase: FAZ98_10045.
Step 4: GDP <=> GTP. ATP + GDP <=> ADP + GTP (R00330, EC 2.7.4.6). Catalysed by nucleoside-diphosphate kinase: FAZ98_05715.

[Pyrimidine ribonucleotide biosynthesis, UMP => UDP/UTP,CDP/CTP (module M00052, complete in this genome)]
Step 1: UMP <=> UDP. ATP + UMP <=> ADP + UDP (R00158, EC 2.7.4.22). Catalysed by uridylate kinase: FAZ98_06185.
Step 2: UDP <=> UTP. ATP + UDP <=> ADP + UTP (R00156, EC 2.7.4.6). Catalysed by nucleoside-diphosphate kinase: FAZ98_05715.
Step 3: UTP <=> CTP. ATP + UTP + Ammonia <=> ADP + Orthophosphate + CTP (R00571, EC 6.3.4.2). Catalysed by CTP synthase: FAZ98_05625. Alternatively: ATP + UTP + L-Glutamine + H2O <=> ADP + Orthophosphate + CTP + L-Glutamate (R00573, EC 6.3.4.2). Catalysed by CTP synthase: FAZ98_05625.
Step 4: CTP <=> CDP. ATP + CDP <=> ADP + CTP (R00570, EC 2.7.4.6). Catalysed by nucleoside-diphosphate kinase: FAZ98_05715.

[ADP-LDmanHep biosynthesis, sedoheptulose-7P => ADP-LDmanHep (module M00064, complete in this genome)]
Step 1: Sedoheptulose 7-phosphate <=> D-glycero-beta-D-manno-Heptose 7-phosphate (R05645, EC 5.3.1.28). Catalysed by D-sedoheptulose 7-phosphate isomerase: FAZ98_00565, FAZ98_02540.
Step 2: D-glycero-beta-D-manno-Heptose 7-phosphate <=> D-glycero-beta-D-manno-Heptose 1,7-bisphosphate. ATP + D-glycero-beta-D-manno-Heptose 7-phosphate <=> ADP + D-glycero-beta-D-manno-Heptose 1,7-bisphosphate (R05646, EC 2.7.1.167). Catalysed by D-glycero-beta-D-manno-heptose-7-phosphate kinase: rfaE1 (FAZ98_09770).
Step 3: D-glycero-beta-D-manno-Heptose 1,7-bisphosphate <=> D-glycero-beta-D-manno-Heptose 1-phosphate. D-glycero-beta-D-manno-Heptose 1,7-bisphosphate + H2O <=> D-glycero-beta-D-manno-Heptose 1-phosphate + Orthophosphate (R05647, EC 3.1.3.82). Catalysed by D-glycero-D-manno-heptose 1,7-bisphosphate phosphatase: gmhB (FAZ98_02530), gmhB (FAZ98_11500), FAZ98_17605.
Step 4: D-glycero-beta-D-manno-Heptose 1-phosphate <=> ADP-D-glycero-beta-D-manno-heptose. ATP + D-glycero-beta-D-manno-Heptose 1-phosphate <=> Diphosphate + ADP-D-glycero-beta-D-manno-heptose (R05644, EC 2.7.7.70). Catalysed by D-glycero-beta-D-manno-heptose 1-phosphate adenylyltransferase: rfaE2 (FAZ98_01005).
Step 5: ADP-D-glycero-beta-D-manno-heptose <=> ADP-L-glycero-beta-D-manno-heptose (R05176, EC 5.1.3.20). Catalysed by ADP-L-glycero-D-manno-heptose 6-epimerase: rfaD (FAZ98_03040), rfaD (FAZ98_09765).

[Tyrosine degradation, tyrosine => homogentisate (module M00044, complete in this genome)]
Step 1: L-Tyrosine <=> 3-(4-Hydroxyphenyl)pyruvate. L-Tyrosine + 2-Oxoglutarate <=> 3-(4-Hydroxyphenyl)pyruvate + L-Glutamate (R00734, EC 2.6.1.1, 2.6.1.57, 2.6.1.9). Catalysed by aspartate aminotransferase: FAZ98_29570; histidinol-phosphate aminotransferase: FAZ98_01395, FAZ98_09815, FAZ98_12565; aromatic-amino-acid transaminase: FAZ98_06340, FAZ98_08895.
Step 2: 3-(4-Hydroxyphenyl)pyruvate <=> Homogentisate. 3-(4-Hydroxyphenyl)pyruvate + Oxygen <=> Homogentisate + CO2 (R02521, EC 1.13.11.27). Catalysed by 4-hydroxyphenylpyruvate dioxygenase: hppD (FAZ98_13135), FAZ98_15145, FAZ98_32225.
Step 3: Homogentisate <=> 4-Maleylacetoacetate. Homogentisate + Oxygen <=> 4-Maleylacetoacetate (R02519, EC 1.13.11.5). Catalysed by homogentisate 1,2-dioxygenase: FAZ98_02690.
Step 4: 4-Maleylacetoacetate <=> 4-Fumarylacetoacetate (R03181, EC 5.2.1.2). Catalysed by maleylacetoacetate isomerase: maiA (FAZ98_01355).
Step 5: 4-Fumarylacetoacetate <=> Acetoacetate + Fumarate. Acetoacetate + Fumarate <=> 4-Fumarylacetoacetate + H2O (R01364, EC 3.7.1.2). Catalysed by fumarylacetoacetase: fahA (FAZ98_02695); fumarylacetoacetate (FAA) hydrolase: FAZ98_00975.

[Histidine degradation, histidine => N-formiminoglutamate => glutamate (module M00045, complete in this genome)]
Step 1: L-Histidine <=> Urocanate. L-Histidine <=> Urocanate + Ammonia (R01168, EC 4.3.1.3). Catalysed by histidine ammonia-lyase: hutH (FAZ98_08580), FAZ98_22510, FAZ98_23510.
Step 2: Urocanate <=> 4-Imidazolone-5-propanoate. 4-Imidazolone-5-propanoate <=> Urocanate + H2O (R02914, EC 4.2.1.49). Catalysed by urocanate hydratase: FAZ98_14320.
Step 3: 4-Imidazolone-5-propanoate <=> N-Formimino-L-glutamate. 4-Imidazolone-5-propanoate + H2O <=> N-Formimino-L-glutamate (R02288, EC 3.5.2.7). Catalysed by imidazolonepropionase: FAZ98_14330.
Step 4: N-Formimino-L-glutamate <=> N-Formyl-L-glutamate. N-Formimino-L-glutamate + H2O <=> N-Formyl-L-glutamate + Ammonia (R02286, EC 3.5.3.13). Catalysed by formimidoylglutamate deiminase: FAZ98_14335.
Step 5: N-Formyl-L-glutamate <=> L-Glutamate. N-Formyl-L-glutamate + H2O <=> Formate + L-Glutamate (R00525, EC 3.5.1.68). Catalysed by N-formylglutamate deformylase: hutG (FAZ98_14340), FAZ98_33765, hutG (FAZ98_33815).

[Pantothenate biosynthesis, valine/L-aspartate => pantothenate (module M00119, complete in this genome)]
Step 1: L-Valine <=> 3-Methyl-2-oxobutanoic acid. Reaction R01214 (FAZ98_11255), as in step 5 of module M00019.
Step 2: 3-Methyl-2-oxobutanoic acid <=> 2-Dehydropantoate. 5,10-Methylenetetrahydrofolate + 3-Methyl-2-oxobutanoic acid + H2O <=> Tetrahydrofolate + 2-Dehydropantoate (R01226, EC 2.1.2.11). Catalysed by 3-methyl-2-oxobutanoate hydroxymethyltransferase: panB (FAZ98_02420).
Step 3: 2-Dehydropantoate <=> (R)-Pantoate. (R)-Pantoate + NADP+ <=> 2-Dehydropantoate + NADPH + H+ (R02472, EC 1.1.1.169). Catalysed by 2-dehydropantoate 2-reductase: panE (FAZ98_11585), FAZ98_17205, FAZ98_18715, FAZ98_19430, FAZ98_24900, FAZ98_25780.
Step 4: New starting compound: L-Aspartate <=> beta-Alanine. L-Aspartate <=> beta-Alanine + CO2 (R00489, EC 4.1.1.11). Catalysed by aspartate 1-decarboxylase: FAZ98_03510.
